One subsystem of AGORA2 Corynebacterium pseudodiphtheriticum DSM 44287, a genome-scale metabolic model of Corynebacterium pseudodiphtheriticum DSM 44287, version 2.01: 8 reactions and 12 genes.

1. Carbamoyl-Phosphate Synthase (Glutamine-Hydrolysing), EC 6.3.5.5
   2 ATP + L-glutamine + H2O + Bicarbonate → 2 ADP + Carbamoyl phosphate + L-glutamate + 2 H+ + phosphate  (cytosol)
   Genes: O146_RS0105900 and O146_RS0105895

2. aspartate carbamoyltransferase, EC 2.1.3.2
   L-aspartate + Carbamoyl phosphate → N-Carbamoyl-L-aspartate + H+ + phosphate  (cytosol)
   Genes: O146_RS0105885

3. Dihydroorotase, EC 3.5.2.3
   (S)-dihydroorotate + H2O ⇌ N-Carbamoyl-L-aspartate + H+  (cytosol)
   Genes: O146_RS0105890

4. dihydoorotic acid dehydrogenase (quinone8), EC 1.3.5.2
   (S)-dihydroorotate + Ubiquinone-8 → Orotate + Ubiquinol-8  (cytosol)
   Genes: O146_RS0100310

5. Orotidine-5-phosphate pyrophosphate phosphoribosyltransferase, EC 2.4.2.10
   Orotate + 5-Phospho-alpha-D-ribose 1-diphosphate → Orotidine 5-phosphate + Diphosphate  (cytosol)
   Genes: O146_RS0108745

6. Orotidine-5-Phosphate Decarboxylase, EC 4.1.1.23
   H+ + Orotidine 5-phosphate → CO2 + UMP  (cytosol)
   Genes: O146_RS0105905

7. dihydroorotic acid (menaquinone-8), EC 1.3.5.2
   (S)-dihydroorotate + Menaquinone 8 → Menaquinol 8 + Orotate  (cytosol)
   Genes: O146_RS0100310

8. yUMP synthetase, EC 4.2.1.70
   alpha-D-Ribose 5-phosphate + uracil ⇌ H2O + Pseudouridine 5-phosphate  (cytosol)
   Genes: (O146_RS0102035 and O146_RS0105295) or (unknown gene and O146_RS0109200 and unknown gene and O146_RS0100085 and unknown gene and O146_RS0100665)

Subsystem: Pyrimidine synthesis